AGORA2 Staphylococcus aureus M0799: Heme synthesis
Organism: Staphylococcus aureus M0799
10 reactions and 10 genes.

reaction | equation | compartment | EC | gene rule | PMID
G1SAT: glutamate-1-semialdehyde aminotransferase | L-Glutamate 1-semialdehyde <-> 5-Amino-4-oxopentanoate | cytosol | 5.4.3.8 | U3I_RS16720 or U3I_RS17855 | -
PPBNGS: Porphobilinogen Synthase | 2 5-Amino-4-oxopentanoate -> 2 H2O + H+ + Porphobilinogen | cytosol | 4.2.1.24 | U3I_RS16725 | -
HMBS: Hydroxymethylbilane Synthase | H2O + 4 Porphobilinogen -> Hydroxymethylbilane + 4 Ammonium | cytosol | 2.5.1.61, 4.3.1.8 | U3I_RS16735 | -
UPP3S: Uroporphyrinogen-Iii Synthase | Hydroxymethylbilane -> H2O + Uroporphyrinogen III | cytosol | 4.2.1.75 | U3I_RS16730 | -
UPPDC1: Uroporphyrinogen Decarboxylase (Uroporphyrinogen Iii) | 4 H+ + Uroporphyrinogen III -> 4 CO2 + Coproporphyrinogen III | cytosol | 4.1.1.37 | U3I_RS17555 | -
CPPPGO: Coproporphyrinogen Oxidase (O2 Required) | Coproporphyrinogen III + 2 H+ + O2 -> 2 CO2 + 2 H2O + Protoporphyrinogen IX | cytosol | 1.3.3.3 | U3I_RS16350 | -
PPPH: protoporphyrin hydrolase | 3 O2 + 2 Protoporphyrinogen IX -> 6 H2O + 2 Protoporphyrin | cytosol | 1.3.3.4 | U3I_RS17545 | -
FCLTc: Ferrochelatase, Cytosol | Fe2+ + Protoporphyrin -> 2 H+ + Protoheme | cytosol | - | U3I_RS17550 | -
HEMEOS: Heme O synthase | Farnesyl diphosphate + H2O + Protoheme -> Heme O + Diphosphate | cytosol | 2.5.1.- | U3I_RS13420 | -
UPPDC2b: uroporphyrinogen decarboxylase (uroporphyrinogen I) | UroporphyrinogenI + 4 H+ -> 4 CO2 + Coproporphyrinogen I | cytosol | 4.1.1.37 | U3I_RS17555 | -

Genes: U3I_RS16350, U3I_RS17550, U3I_RS16720, U3I_RS17855, U3I_RS13420, U3I_RS16735, U3I_RS16725, U3I_RS17545, U3I_RS16730, U3I_RS17555